# Cardiolipin Biosynthesis CL(18:1(9Z)/20:5(5Z,8Z,11Z,14Z,17Z)/18:2(9Z,12Z)/22:6(4Z,7Z,10Z,13Z,16Z,19Z)) (SMP0293237)

Organism: Mus musculus
Category: Metabolite Pathway / Metabolic

## Description
Cardiolipin (CL) is an important component of the inner mitochondrial membrane where it constitutes about 20% of the total lipid composition. It is essential for the optimal function of numerous enzymes that are involved in mitochondrial energy metabolism (Wikipedia). Cardiolipin biosynthesis occurs mainly in the mitochondria, but there also exists an alternative synthesis route for CDP-diacylglycerol that takes place in the endoplasmic reticulum. This second route may supplement this pathway. All membrane-localized enzymes are coloured dark green in the image. First, dihydroxyacetone phosphate (or glycerone phosphate) from glycolysis is used by the cytosolic enzyme glycerol-3-phosphate dehydrogenase [NAD(+)] to synthesize sn-glycerol 3-phosphate. Second, the mitochondrial outer membrane enzyme glycerol-3-phosphate acyltransferase esterifies an acyl-group to the sn-1 position of sn-glycerol 3-phosphate to form 1-acyl-sn-glycerol 3-phosphate (lysophosphatidic acid or LPA). Third, the enzyme 1-acyl-sn-glycerol-3-phosphate acyltransferase converts LPA into phosphatidic acid (PA or 1,2-diacyl-sn-glycerol 3-phosphate) by esterifying an acyl-group to the sn-2 position of the glycerol backbone. PA is then transferred to the inner mitochondrial membrane to continue cardiolipin synthesis. Fourth, magnesium-dependent phosphatidate cytidylyltransferase catalyzes the conversion of PA into CDP-diacylglycerol. Fifth, CDP-diacylglycerol--glycerol-3-phosphate 3-phosphatidyltransferase synthesizes phosphatidylglycerophosphate (PGP). Sixth, phosphatidylglycerophosphatase and protein-tyrosine phosphatase dephosphorylates PGP to form phosphatidylglycerol (PG). Last, cardiolipin synthase catalyzes the synthesis of cardiolipin by transferring a phosphatidyl group from a second CDP-diacylglycerol to PG. It requires a divalent metal cation cofactor.

## Reactions among these elements
1. Dihydroxyacetone phosphate + NADH => Glycerol 3-phosphate + NAD; catalysed by Glycerol-3-phosphate dehydrogenase [NAD(+)], cytoplasmic (Gpd1)
2. CDP-DG(18:1(9Z)/20:5(5Z,8Z,11Z,14Z,17Z)) + Glycerol 3-phosphate => PGP(18:1(9Z)/20:5(5Z,8Z,11Z,14Z,17Z)) + Cytidine monophosphate; catalysed by CDP-diacylglycerol--glycerol-3-phosphate 3-phosphatidyltransferase, mitochondrial
3. Oleoyl-CoA + Glycerol 3-phosphate => Coenzyme A + LysoPA(18:1(9Z)/0:0); catalysed by Glycerol-3-phosphate acyltransferase (Gpam), glycerol-3-phosphate acyltransferase
4. LysoPA(18:1(9Z)/0:0) + Eicosapentaenoyl-CoA => Coenzyme A + PA(18:1(9Z)/20:5(5Z,8Z,11Z,14Z,17Z)); catalysed by 1-Acyl-sn-glycerol-3-phosphate acyltransferase epsilon

## Proteins
Glycerol-3-phosphate dehydrogenase [NAD(+)], cytoplasmic (Gpd1, P13707); Glycerol-3-phosphate dehydrogenase [NAD(+)], cytoplasmic (Gpd1, Q5DTS5); 1-Acyl-sn-glycerol-3-phosphate acyltransferase epsilon (Agpat5, Q9D1E8); 1-acyl-sn-glycerol-3-phosphate acyltransferase epsilon (Agpat5, Q8CGN6); Phosphatidate cytidylyltransferase 2 (Cds2, Q99L43); Phosphatidate cytidylyltransferase 2 (Cds2, Q6NSU1); CDP-diacylglycerol--glycerol-3-phosphate 3-phosphatidyltransferase, mitochondrial (Pgs1, Q8BHF7); CDP-diacylglycerol--glycerol-3-phosphate 3-phosphatidyltransferase, mitochondrial (Pgs1, Q8R4R7); Phosphatidylglycerophosphatase and protein-tyrosine phosphatase 1 (Ptpmt1, Q66GT5); Phosphatidylglycerophosphatase and protein-tyrosine phosphatase 1 (Ptpmt1, Q9D622); Glycerol-3-phosphate acyltransferase; Cardiolipin synthase

## Genes in the diagram
Gpam, Crls1

## Metabolites
CDP-DG(18:1(9Z)/20:5(5Z,8Z,11Z,14Z,17Z)); CDP-DG(18:2(9Z,12Z)/22:6(4Z,7Z,10Z,13Z,16Z,19Z)); Coenzyme A; Cytidine monophosphate; Cytidine triphosphate; Dihydroxyacetone phosphate; Eicosapentaenoyl-CoA; Glycerol 3-phosphate; Hydrogen Ion; LysoPA(18:1(9Z)/0:0); NAD; NADH; Oleoyl-CoA; PA(18:1(9Z)/20:5(5Z,8Z,11Z,14Z,17Z)); PG(16:0/16:0); PGP(18:1(9Z)/20:5(5Z,8Z,11Z,14Z,17Z)); Phosphate; Pyrophosphate; Water

## References
PMID 3027100, PMID 3755721, PMID 3015943, PMID 1721057, PMID 16682971, PMID 16141072